Lactobacillus gasseri strain 4M13 (Tjmoutinho/Lactobacillus): Riboflavin metabolism
Organism: Lactobacillus gasseri
3 reactions and 2 genes.
The model file names no subsystems; reactions are grouped by the subsystem or pathway that their identifiers have in BiGG, VMH, KEGG or MetaCyc, so a group may be only a fragment of its pathway.

1. ATP:riboflavin 5'-phosphotransferase (rxn00392_c), EC 2.7.1.26
   ATP + Riboflavin <-> ADP + FMN + H+  (cytosol)
   Genes: 1596__SBML_DOT6SBML_DOT__peg_._191 and 1596__SBML_DOT6SBML_DOT__peg_._191

2. ATP:FMN adenylyltransferase (rxn00122_c), EC 2.7.7.2
   ATP + FMN -> PPi + FAD  (cytosol)
   Genes: 1596__SBML_DOT6SBML_DOT__peg_._191 and 1596__SBML_DOT6SBML_DOT__peg_._191

3. 5-amino-6-(D-ribitylamino)uracil butanedionetransferase (rxn03080_c), EC 2.5.1.78
   4--1-D-Ribitylamino-5-aminouracil + 3-4-dihydroxy-2-butanone4-phosphate <-> 2 H2O + Phosphate + H+ + 6-7-Dimethyl-8--1-D-ribityllumazine  (cytosol)
   Genes: 1596__SBML_DOT6SBML_DOT__peg_._1821